Glycine, serine, alanine, and threonine metabolism in Shigella sonnei str Moseley
Subsystem of AGORA2 Shigella sonnei str Moseley, a genome-scale metabolic model of Shigella sonnei str Moseley, version 2.01. It holds 21 reactions and 24 genes.

reaction | equation | compartment | EC | gene rule | PMID
aspartate kinase, irreversible | L-aspartate + ATP -> 4-Phospho-L-aspartate + ADP | cytosol | - | 754077.4.147.peg or 754077.4.5084.peg or 754077.4.5176.peg | -
aspartate-semialdehyde dehydrogenase | L-Aspartate 4-semialdehyde + NADP+ + phosphate <-> 4-Phospho-L-aspartate + H+ + NADPH | cytosol | 1.2.1.11 | 754077.4.3014_2.peg or 754077.4.4423_2.peg | -
choline dehydrogenase | Choline + NAD+ -> betaine aldehyde + H+ + NADH | cytosol | 1.1.1.-, 1.1.1.1 | BE03_RS21385 | -
betaine-aldehyde dehydrogenase | betaine aldehyde + H2O + NAD+ -> glycine betaine + 2 H+ + NADH | cytosol | 1.2.1.8 | BE03_RS21380 | -
betaine-aldehyde dehydrogenase | betaine aldehyde + H2O + NADP+ -> glycine betaine + 2 H+ + NADPH | cytosol | 1.2.1.8 | BE03_RS21380 | -
homoserine dehydrogenase (NADH) | L-homoserine + NAD+ <-> L-Aspartate 4-semialdehyde + H+ + NADH | cytosol | 1.1.1.3 | 754077.4.147_1.peg or 754077.4.5084_1.peg | -
homoserine dehydrogenase (NADPH) | L-homoserine + NADP+ <-> L-Aspartate 4-semialdehyde + H+ + NADPH | cytosol | 1.1.1.3 | 754077.4.147.peg or 754077.4.5084.peg | -
homoserine kinase | ATP + L-homoserine -> ADP + H+ + O-phosphonato-L-homoserine(2-) | cytosol | 2.7.1.39 | 754077.4.148_6.peg | -
Threonine Synthase | H2O + O-phosphonato-L-homoserine(2-) -> phosphate + L-threonine | cytosol | 4.2.3.1 | 754077.4.149.peg | -
Threonine aldolase | L-threonine -> Acetaldehyde + Glycine | cytosol | - | 754077.4.1120.peg | -
glycine-cleavage complex | Glycine + H+ + Lipoylprotein -> S-Aminomethyldihydrolipoylprotein + CO2 | cytosol | 1.4.4.2 | BE03_RS07515 | -
glycine cleavage complex | S-Aminomethyldihydrolipoylprotein + 5,6,7,8-Tetrahydrofolate -> Dihydrolipolprotein + 5,10-Methylenetetrahydrofolate + Ammonium | cytosol | 2.1.2.10 | BE03_RS07510 and BE03_RS07505 | -
glycine-cleavage complex | Dihydrolipolprotein + NAD+ -> H+ + Lipoylprotein + NADH | cytosol | 1.8.1.4 | BE03_RS22260 or (BE03_RS07510 and BE03_RS07515) or (unknown gene and BE03_RS07510 and unknown gene) | -
Glycine Hydroxymethyltransferase, Reversible | L-serine + 5,6,7,8-Tetrahydrofolate <-> Glycine + H2O + 5,10-Methylenetetrahydrofolate | cytosol | 2.1.2.1 | 754077.4.3302.peg | -
glycine C-acetyltransferase | Acetyl-CoA + Glycine <-> L-2-amino-3-oxobutanoic acid + CoA | cytosol | 2.3.1.29 | 754077.4.4646_4.peg | -
L-threonine dehydrogenase | NAD+ + L-threonine -> L-2-amino-3-oxobutanoic acid + H+ + NADH | cytosol | 1.1.1.103 | 754077.4.4647.peg | -
L-Threonine Deaminase | L-threonine -> 2-Oxobutanoate + Ammonium | cytosol | 4.3.1.19 | 754077.4.4073_2.peg or 754077.4.4852_3.peg | -
3-Phospho-D-glycerateNAD+ 2-oxidoreductase | 3-Phospho-D-glycerate + NAD+ <-> 3-phosphonatooxypyruvate(3-) + H+ + NADH | cytosol | 1.1.1.95 | - | -
Phosphoserine Transaminase | 3-phosphonatooxypyruvate(3-) + L-glutamate -> 2-Oxoglutarate + O-Phospho-L-serine | cytosol | 2.6.1.52 | 754077.4.1163_2.peg | -
Phosphoserine Phosphatase (L-Serine) | H2O + O-Phospho-L-serine -> phosphate + L-serine | cytosol | 3.1.3.3 | 754077.4.132_4.peg | -
d_Serine deaminase | D-serine -> Ammonium + Pyruvate | cytosol | 4.3.1.18 | BE03_RS10490 | -